Biosynthesis of secondary metabolites - Sporanaerobacter sp. UW_FK_SPOR1_1
KEGG pathway spok01110
Organism: Sporanaerobacter sp. UW_FK_SPOR1_1 (Prokaryotes > Bacteria > other Bacillota > Sporanaerobacter)
Projected from a reference pathway through KEGG orthologs, so not all of it need apply to this organism.
Only part of this genome's gene assignments is listed here.
Class: Pathway map

[Shikimate pathway, phosphoenolpyruvate + erythrose-4P => chorismate (module M00022, complete in this genome)]
1) Phosphoenolpyruvate + D-Erythrose 4-phosphate <=> 2-Dehydro-3-deoxy-D-arabino-heptonate 7-phosphate. Phosphoenolpyruvate + D-Erythrose 4-phosphate + H2O <=> 2-Dehydro-3-deoxy-D-arabino-heptonate 7-phosphate + Orthophosphate (R01826, EC 2.5.1.54). Catalysed by 3-deoxy-7-phosphoheptulonate synthase / chorismate mutase: ACFWUA_11165.
2) 2-Dehydro-3-deoxy-D-arabino-heptonate 7-phosphate <=> 3-Dehydroquinate. 2-Dehydro-3-deoxy-D-arabino-heptonate 7-phosphate <=> 3-Dehydroquinate + Orthophosphate (R03083, EC 4.2.3.4). Catalysed by 3-dehydroquinate synthase: aroB (ACFWUA_09605).
3) 3-Dehydroquinate <=> 3-Dehydroshikimate. 3-Dehydroquinate <=> 3-Dehydroshikimate + H2O (R03084, EC 4.2.1.10). Catalysed by 3-dehydroquinate dehydratase II: aroQ (ACFWUA_10085).
4) 3-Dehydroshikimate <=> Shikimate. Reaction R02413.
5) Shikimate <=> Shikimate 3-phosphate. Reaction R02412.
6) Shikimate 3-phosphate <=> 5-O-(1-Carboxyvinyl)-3-phosphoshikimate. Phosphoenolpyruvate + Shikimate 3-phosphate <=> Orthophosphate + 5-O-(1-Carboxyvinyl)-3-phosphoshikimate (R03460, EC 2.5.1.19). Catalysed by 3-phosphoshikimate 1-carboxyvinyltransferase: aroA (ACFWUA_09610).
7) 5-O-(1-Carboxyvinyl)-3-phosphoshikimate <=> Chorismate. 5-O-(1-Carboxyvinyl)-3-phosphoshikimate <=> Chorismate + Orthophosphate (R01714, EC 4.2.3.5). Catalysed by chorismate synthase: aroC (ACFWUA_09600).

[Cysteine biosynthesis, serine => cysteine (module M00021, complete in this genome)]
1) L-Serine <=> O-Acetyl-L-serine. L-Serine + Acetyl-CoA <=> O-Acetyl-L-serine + CoA (R00586, EC 2.3.1.30). Catalysed by serine O-acetyltransferase: cysE (ACFWUA_06850).
2) O-Acetyl-L-serine + Hydrogen sulfide <=> L-Cysteine. O-Acetyl-L-serine + Hydrogen sulfide <=> L-Cysteine + Acetate (R00897, EC 2.5.1.47). Catalysed by cysteine synthase: cysK (ACFWUA_09560).

[Further reactions]
Isopentenyl diphosphate <=> Dimethylallyl diphosphate (R01123, EC 5.3.3.2). Catalysed by isopentenyl-diphosphate Delta-isomerase: fni (ACFWUA_05810).
3-(Imidazol-4-yl)-2-oxopropyl phosphate <=> L-Histidinol phosphate. L-Histidinol phosphate + 2-Oxoglutarate <=> 3-(Imidazol-4-yl)-2-oxopropyl phosphate + L-Glutamate (R03243, EC 2.6.1.9). Catalysed by histidinol-phosphate aminotransferase: hisC (ACFWUA_06745).
L-Histidinol phosphate <=> L-Histidinol. L-Histidinol phosphate + H2O <=> L-Histidinol + Orthophosphate (R03013, EC 3.1.3.15). Catalysed by histidinol-phosphatase (PHP family): ACFWUA_08450.
L-Glutamate <=> L-Glutamyl-tRNA(Glu). tRNA(Glu) + L-Glutamate + ATP <=> L-Glutamyl-tRNA(Glu) + Diphosphate + AMP (R05578, EC 6.1.1.17). Catalysed by glutamyl-tRNA synthetase: gltX (ACFWUA_04465).
Glyoxylate + L-Glutamate <=> 2-Oxoglutarate + Glycine. Glycine + 2-Oxoglutarate <=> Glyoxylate + L-Glutamate (R00372, EC 2.6.1.-). Catalysed by 2-aminoadipate transaminase: ACFWUA_04695.
Glycine <=> Ammonia. Glycine + Tetrahydrofolate + NAD+ <=> 5,10-Methylenetetrahydrofolate + Ammonia + CO2 + NADH + H+ (R01221, EC 1.4.1.27). Catalysed by glycine cleavage system P protein (glycine dehydrogenase) subunit 1: gcvPA (ACFWUA_07180); glycine cleavage system T protein (aminomethyltransferase): gcvT (ACFWUA_07170); glycine cleavage system H protein: gcvH (ACFWUA_07175).
4-(Cytidine 5'-diphospho)-2-C-methyl-D-erythritol <=> 2-Phospho-4-(cytidine 5'-diphospho)-2-C-methyl-D-erythritol. 4-(Cytidine 5'-diphospho)-2-C-methyl-D-erythritol + ATP <=> 2-Phospho-4-(cytidine 5'-diphospho)-2-C-methyl-D-erythritol + ADP (R05634, EC 2.7.1.148). Catalysed by 4-diphosphocytidyl-2-C-methyl-D-erythritol kinase: ispE (ACFWUA_03875).
2-C-Methyl-D-erythritol 2,4-cyclodiphosphate <=> 1-Hydroxy-2-methyl-2-butenyl 4-diphosphate. 2-C-Methyl-D-erythritol 2,4-cyclodiphosphate + 2 Reduced ferredoxin <=> 1-Hydroxy-2-methyl-2-butenyl 4-diphosphate + H2O + 2 Oxidized ferredoxin (R08689, EC 1.17.7.1). Catalysed by (E)-4-hydroxy-3-methylbut-2-enyl-diphosphate synthase: ispG (ACFWUA_10620).
2-C-Methyl-D-erythritol 2,4-cyclodiphosphate <=> 1-Hydroxy-2-methyl-2-butenyl 4-diphosphate. 1-Hydroxy-2-methyl-2-butenyl 4-diphosphate + H2O + Oxidized flavodoxin <=> 2-C-Methyl-D-erythritol 2,4-cyclodiphosphate + Reduced flavodoxin (R10859, EC 1.17.7.3). Catalysed by (E)-4-hydroxy-3-methylbut-2-enyl-diphosphate synthase: ispG.
Anthraniloyl-CoA <=> 2-Methylquinolin-4-ol. Anthraniloyl-CoA + 2 Malonyl-CoA <=> 2-Methylquinolin-4-ol + 3 CO2 + 3 CoA (R12049, EC 2.3.1.-). Catalysed by acyl carrier protein: ACFWUA_10975.
L-Methionine <=> S-Adenosyl-L-methionine. Orthophosphate + Diphosphate + S-Adenosyl-L-methionine <=> ATP + L-Methionine + H2O (R00177, EC 2.5.1.6). Catalysed by S-adenosylmethionine synthetase: metK (ACFWUA_03070).
L-Aspartate <=> 4-Phospho-L-aspartate. ATP + L-Aspartate <=> ADP + 4-Phospho-L-aspartate (R00480, EC 2.7.2.4). Catalysed by aspartate kinase: dapG (ACFWUA_10545).
L-Aspartate 4-semialdehyde <=> (2S,4S)-4-Hydroxy-2,3,4,5-tetrahydrodipicolinate. L-Aspartate 4-semialdehyde + Pyruvate <=> (2S,4S)-4-Hydroxy-2,3,4,5-tetrahydrodipicolinate + H2O (R10147, EC 4.3.3.7). Catalysed by 4-hydroxy-tetrahydrodipicolinate synthase: dapA (ACFWUA_00260).
meso-2,6-Diaminoheptanedioate <=> L-Lysine. meso-2,6-Diaminoheptanedioate <=> L-Lysine + CO2 (R00451, EC 4.1.1.20). Catalysed by diaminopimelate decarboxylase: lysA (ACFWUA_07395).
Carbamoyl phosphate <=> L-Citrulline. Carbamoyl phosphate + L-Ornithine <=> Orthophosphate + L-Citrulline (R01398, EC 2.1.3.3). Catalysed by ornithine carbamoyltransferase: argF (ACFWUA_09170).
3-Methyl-2-oxobutanoic acid <=> 2-Dehydropantoate. 5,10-Methylenetetrahydrofolate + 3-Methyl-2-oxobutanoic acid + H2O <=> Tetrahydrofolate + 2-Dehydropantoate (R01226, EC 2.1.2.11). Catalysed by 3-methyl-2-oxobutanoate hydroxymethyltransferase: panB (ACFWUA_04175).
(R)-Pantoate + beta-Alanine <=> Pantothenate. ATP + (R)-Pantoate + beta-Alanine <=> AMP + Diphosphate + Pantothenate (R02473, EC 6.3.2.1). Catalysed by pantoate--beta-alanine ligase: panC (ACFWUA_04180).
Chorismate <=> Prephenate (R01715, EC 5.4.99.5). Catalysed by chorismate mutase: aroH (ACFWUA_10365); 3-deoxy-7-phosphoheptulonate synthase / chorismate mutase: ACFWUA_11165.
Phenylpyruvate <=> L-Phenylalanine. L-Phenylalanine + 2-Oxoglutarate <=> Phenylpyruvate + L-Glutamate (R00694, EC 2.6.1.9). Catalysed by histidinol-phosphate aminotransferase: hisC.
L-Ornithine <=> D-Ornithine (R00672, EC 5.1.1.12). Catalysed by ornithine racemase: orr (ACFWUA_09795).
trans,trans-Farnesyl diphosphate <=> di-trans,poly-cis-Undecaprenyl diphosphate. trans,trans-Farnesyl diphosphate + 8 Isopentenyl diphosphate <=> di-trans,poly-cis-Undecaprenyl diphosphate + 8 Diphosphate (R06447, EC 2.5.1.31). Catalysed by undecaprenyl diphosphate synthase: ACFWUA_10635.
Pyruvate <=> Phosphoenolpyruvate. ATP + Pyruvate <=> ADP + Phosphoenolpyruvate (R00200, EC 2.7.1.40). Catalysed by pyruvate kinase: pyk (ACFWUA_01565).
Pyruvate <=> Acetyl-CoA. 2 Reduced ferredoxin + Acetyl-CoA + CO2 + 2 H+ <=> 2 Oxidized ferredoxin + Pyruvate + CoA (R01196, EC 1.2.7.1). Catalysed by pyruvate-ferredoxin/flavodoxin oxidoreductase: nifJ (ACFWUA_00515), nifJ (ACFWUA_01660).
Oxaloacetate <=> Phosphoenolpyruvate. GTP + Oxaloacetate <=> GDP + Phosphoenolpyruvate + CO2 (R00431, EC 4.1.1.32). Catalysed by phosphoenolpyruvate carboxykinase (GTP): ACFWUA_02355.
Oxaloacetate <=> Phosphoenolpyruvate. ITP + Oxaloacetate <=> IDP + Phosphoenolpyruvate + CO2 (R00726, EC 4.1.1.32). Catalysed by phosphoenolpyruvate carboxykinase (GTP): ACFWUA_02355.
L-Tyrosine <=> 3-(4-Hydroxyphenyl)pyruvate. L-Tyrosine + 2-Oxoglutarate <=> 3-(4-Hydroxyphenyl)pyruvate + L-Glutamate (R00734, EC 2.6.1.9). Catalysed by histidinol-phosphate aminotransferase: hisC.
Dimethylallyl diphosphate <=> tRNA containing 6-isopentenyladenosine. Dimethylallyl diphosphate + tRNA adenine <=> Diphosphate + tRNA containing 6-isopentenyladenosine (R01122, EC 2.5.1.75). Catalysed by tRNA dimethylallyltransferase: miaA (ACFWUA_10435).
L-Glutamate <=> 2-Oxoglutarate. 2 L-Glutamate + NADP+ <=> L-Glutamine + 2-Oxoglutarate + NADPH + H+ (R00114, EC 1.4.1.13). Catalysed by glutamate synthase (NADPH) small chain: gltA (ACFWUA_08375).
Protoporphyrin <=> Magnesium protoporphyrin. ATP + Protoporphyrin + Magnesium cation + H2O <=> ADP + Orthophosphate + Magnesium protoporphyrin + 2 H+ (R03877, EC 6.6.1.1). Catalysed by magnesium chelatase subunit H: bchH (ACFWUA_06040).
2-Phospho-D-glycerate <=> Phosphoenolpyruvate. 2-Phospho-D-glycerate <=> Phosphoenolpyruvate + H2O (R00658, EC 4.2.1.11). Catalysed by enolase 1/2/3: eno (ACFWUA_08135).
2-Phospho-D-glycerate <=> 3-Phospho-D-glycerate (R01518, EC 5.4.2.12). Catalysed by 2,3-bisphosphoglycerate-independent phosphoglycerate mutase: gpmI (ACFWUA_08130).
L-Proline <=> (S)-1-Pyrroline-5-carboxylate. L-Proline + NAD+ <=> (S)-1-Pyrroline-5-carboxylate + NADH + H+ (R01248, EC 1.5.1.2). Catalysed by pyrroline-5-carboxylate reductase: proC (ACFWUA_03410).
L-Proline <=> (S)-1-Pyrroline-5-carboxylate. L-Proline + NADP+ <=> (S)-1-Pyrroline-5-carboxylate + NADPH + H+ (R01251, EC 1.5.1.2). Catalysed by pyrroline-5-carboxylate reductase: proC.
ATP + Glycerol <=> ADP + sn-Glycerol 3-phosphate (R00847, EC 2.7.1.30). Catalysed by glycerol kinase: glpK (ACFWUA_09420).
sn-Glycerol 3-phosphate <=> Glycerone phosphate. sn-Glycerol 3-phosphate + NAD+ <=> Glycerone phosphate + NADH + H+ (R00842, EC 1.1.1.94). Catalysed by glycerol-3-phosphate dehydrogenase (NAD(P)+): ACFWUA_11215.
sn-Glycerol 3-phosphate <=> Glycerone phosphate. sn-Glycerol 3-phosphate + NADP+ <=> Glycerone phosphate + NADPH + H+ (R00844, EC 1.1.1.94). Catalysed by glycerol-3-phosphate dehydrogenase (NAD(P)+): ACFWUA_11215.
D-Ribulose 5-phosphate <=> D-Xylulose 5-phosphate (R01529, EC 5.1.3.1). Catalysed by ribulose-phosphate 3-epimerase: rpe (ACFWUA_11065).
D-Fructose 6-phosphate <=> D-Fructose 1,6-bisphosphate. ATP + D-Fructose 6-phosphate <=> ADP + D-Fructose 1,6-bisphosphate (R00756, EC 2.7.1.11). Catalysed by 6-phosphofructokinase 1: pfkA (ACFWUA_01570).
D-Glyceraldehyde 3-phosphate <=> Glycerone phosphate (R01015, EC 5.3.1.1). Catalysed by triosephosphate isomerase (TIM): tpiA (ACFWUA_08125).
D-Glyceraldehyde 3-phosphate <=> 3-Phospho-D-glyceroyl phosphate. D-Glyceraldehyde 3-phosphate + Orthophosphate + NAD+ <=> 3-Phospho-D-glyceroyl phosphate + NADH + H+ (R01061, EC 1.2.1.59). Catalysed by glyceraldehyde-3-phosphate dehydrogenase (NAD(P)+) (phosphorylating): gap (ACFWUA_08115).
D-Glyceraldehyde 3-phosphate <=> 3-Phospho-D-glyceroyl phosphate. D-Glyceraldehyde 3-phosphate + Orthophosphate + NADP+ <=> 3-Phospho-D-glyceroyl phosphate + NADPH + H+ (R01063, EC 1.2.1.59). Catalysed by glyceraldehyde-3-phosphate dehydrogenase (NAD(P)+) (phosphorylating): gap.
D-Ribose 5-phosphate <=> D-Ribulose 5-phosphate (R01056, EC 5.3.1.6). Catalysed by ribose 5-phosphate isomerase B: rpiB (ACFWUA_03240).
D-Glyceraldehyde 3-phosphate + Sedoheptulose 7-phosphate <=> D-Erythrose 4-phosphate + D-Fructose 6-phosphate. Sedoheptulose 7-phosphate + D-Glyceraldehyde 3-phosphate <=> D-Erythrose 4-phosphate + D-Fructose 6-phosphate (R08575, EC 2.2.1.2). Catalysed by transaldolase: fsa (ACFWUA_03300).
D-Fructose 6-phosphate <=> D-Fructose 1,6-bisphosphate. D-Fructose 1,6-bisphosphate + H2O <=> D-Fructose 6-phosphate + Orthophosphate (R00762, EC 3.1.3.11). Catalysed by fructose-1,6-bisphosphatase II: glpX (ACFWUA_03295).
L-2-Aminoadipate <=> 2-Oxoadipate. L-2-Aminoadipate + 2-Oxoglutarate <=> 2-Oxoadipate + L-Glutamate (R01939, EC 2.6.1.39). Catalysed by 2-aminoadipate transaminase: ACFWUA_04695.
L-Arginine <=> L-Citrulline. L-Arginine + H2O <=> L-Citrulline + Ammonia (R00552, EC 3.5.3.6). Catalysed by arginine deiminase: arcA (ACFWUA_09165).
L-Arginine <=> Agmatine. L-Arginine <=> Agmatine + CO2 (R00566, EC 4.1.1.19). Catalysed by arginine decarboxylase: ACFWUA_04070.
Agmatine <=> Putrescine. Agmatine + H2O <=> Putrescine + Urea (R01157, EC 3.5.3.11). Catalysed by agmatinase: speB (ACFWUA_03890).
Succinate <=> Succinyl-CoA. ATP + Succinate + CoA <=> ADP + Orthophosphate + Succinyl-CoA (R00405, EC 6.2.1.5). Catalysed by succinyl-CoA synthetase alpha subunit: sucD (ACFWUA_02365); succinyl-CoA synthetase beta subunit: sucC (ACFWUA_02370).
AMP <=> ADP. ATP + AMP <=> 2 ADP (R00127, EC 2.7.4.3). Catalysed by adenylate kinase: ACFWUA_07070.
IMP <=> 1-(5'-Phosphoribosyl)-5-formamido-4-imidazolecarboxamide. IMP + H2O <=> 1-(5'-Phosphoribosyl)-5-formamido-4-imidazolecarboxamide (R01127, EC 3.5.4.10). Catalysed by phosphoribosylaminoimidazolecarboxamide formyltransferase / IMP cyclohydrolase: purH (ACFWUA_02280).
Xanthosine 5'-phosphate <=> Xanthine. Xanthosine 5'-phosphate + Diphosphate <=> Xanthine + 5-Phospho-alpha-D-ribose 1-diphosphate (R02142, EC 2.4.2.8). Catalysed by hypoxanthine phosphoribosyltransferase: hpt (ACFWUA_00275), hpt (ACFWUA_06510).
Xanthosine 5'-phosphate <=> Xanthosine. Xanthosine 5'-phosphate + H2O <=> Xanthosine + Orthophosphate (R02719, EC 3.1.3.5). Catalysed by 5'/3'-nucleotidase: surE (ACFWUA_05085); 5'-nucleotidase / UDP-sugar diphosphatase: lysM (ACFWUA_03610).
L-Asparagine <=> L-Aspartate. ATP + L-Aspartate + Ammonia <=> AMP + Diphosphate + L-Asparagine (R00483, EC 6.3.1.1). Catalysed by aspartate--ammonia ligase: asnA (ACFWUA_11395).
(S)-Lactate <=> Pyruvate. (S)-Lactate + NAD+ <=> Pyruvate + NADH + H+ (R00703, EC 1.1.1.27). Catalysed by L-lactate dehydrogenase: ACFWUA_05510.
5-Phosphoribosylamine <=> 5-Phospho-alpha-D-ribose 1-diphosphate. 5-Phosphoribosylamine + Diphosphate + L-Glutamate <=> L-Glutamine + 5-Phospho-alpha-D-ribose 1-diphosphate + H2O (R01072, EC 2.4.2.14). Catalysed by amidophosphoribosyltransferase: purF (ACFWUA_02295).
5'-Phosphoribosylglycinamide <=> 5'-Phosphoribosyl-N-formylglycinamide. 10-Formyltetrahydrofolate + 5'-Phosphoribosylglycinamide <=> Tetrahydrofolate + 5'-Phosphoribosyl-N-formylglycinamide (R04325, EC 2.1.2.2). Catalysed by phosphoribosylglycinamide formyltransferase 1: purN (ACFWUA_02285).
1-(5'-Phosphoribosyl)-5-amino-4-imidazolecarboxamide <=> 1-(5'-Phosphoribosyl)-5-formamido-4-imidazolecarboxamide. 10-Formyltetrahydrofolate + 1-(5'-Phosphoribosyl)-5-amino-4-imidazolecarboxamide <=> Tetrahydrofolate + 1-(5'-Phosphoribosyl)-5-formamido-4-imidazolecarboxamide (R04560, EC 2.1.2.3). Catalysed by phosphoribosylaminoimidazolecarboxamide formyltransferase / IMP cyclohydrolase: purH.

[Other genes on the map]
ACFWUA_01295: putative protein, contains Saccharopine dehydrogenase N-terminal (SDHN) domain [K28013; EC 4.3.1.12]

[Modules complete in this genome]
Cysteine biosynthesis, serine => cysteine (M00021)
Shikimate pathway, phosphoenolpyruvate + erythrose-4P => chorismate (M00022)
